# Biosynthesis of secondary metabolites - Yersinia aleksiciae (part 3 of 3)
KEGG pathway yak01110
Organism: Yersinia aleksiciae (Prokaryotes > Bacteria > Enterobacteria > Yersinia)
The steps and any description are KEGG's general ones. This genome's genes are matched to them by orthology.

Further reactions
* ADP <=> ATP. ATP + NDP <=> ADP + Nucleoside triphosphate (R00331, EC 2.7.4.6). Catalysed by nucleoside-diphosphate kinase: ACZ76_03755.
* L-Glutamate 5-semialdehyde <=> L-Glutamyl 5-phosphate. L-Glutamate 5-semialdehyde + Orthophosphate + NADP+ <=> L-Glutamyl 5-phosphate + NADPH + H+ (R03313, EC 1.2.1.41). Catalysed by glutamate-5-semialdehyde dehydrogenase: ACZ76_13725.
* N-Acetyl-L-glutamate 5-semialdehyde <=> N-Acetyl-L-glutamate 5-phosphate. N-Acetyl-L-glutamate 5-semialdehyde + Orthophosphate + NADP+ <=> N-Acetyl-L-glutamate 5-phosphate + NADPH + H+ (R03443, EC 1.2.1.38). Catalysed by N-acetyl-gamma-glutamyl-phosphate reductase: ACZ76_09760.
* L-Ornithine <=> Putrescine. L-Ornithine <=> Putrescine + CO2 (R00670, EC 4.1.1.17). Catalysed by ornithine decarboxylase: ACZ76_05385, ACZ76_11565.
* S-Adenosylmethioninamine + Putrescine <=> Spermidine. S-Adenosylmethioninamine + Putrescine <=> 5'-Methylthioadenosine + Spermidine (R01920, EC 2.5.1.16). Catalysed by spermidine synthase: ACZ76_12665.
* sn-Glycerol 3-phosphate <=> Glycerone phosphate. sn-Glycerol 3-phosphate + NAD+ <=> Glycerone phosphate + NADH + H+ (R00842, EC 1.1.1.94). Catalysed by glycerol-3-phosphate dehydrogenase (NAD(P)+): ACZ76_09590.
* sn-Glycerol 3-phosphate <=> Glycerone phosphate. sn-Glycerol 3-phosphate + NADP+ <=> Glycerone phosphate + NADPH + H+ (R00844, EC 1.1.1.94). Catalysed by glycerol-3-phosphate dehydrogenase (NAD(P)+): ACZ76_09590.
* sn-Glycerol 3-phosphate <=> Glycerone phosphate. sn-Glycerol 3-phosphate + FAD <=> Glycerone phosphate + FADH2 (R00848, EC 1.1.5.3). Catalysed by glycerol-3-phosphate dehydrogenase: glpD (ACZ76_08210), ACZ76_10280; glycerol-3-phosphate dehydrogenase subunit B: ACZ76_10285; glycerol-3-phosphate dehydrogenase subunit C: glpC (ACZ76_10290).
* sn-Glycerol 3-phosphate <=> 1-Acyl-sn-glycerol 3-phosphate. sn-Glycerol 3-phosphate + Acyl-CoA <=> 1-Acyl-sn-glycerol 3-phosphate + CoA (R00851, EC 2.3.1.15). Catalysed by glycerol-3-phosphate O-acyltransferase: ACZ76_07245.
* sn-Glycerol 3-phosphate <=> 1-Acyl-sn-glycerol 3-phosphate. Acyl phosphate + sn-Glycerol 3-phosphate <=> 1-Acyl-sn-glycerol 3-phosphate + Orthophosphate (R12241, EC 2.3.1.275). Catalysed by acyl phosphate:glycerol-3-phosphate acyltransferase: ACZ76_06295.
* D-Ribulose 5-phosphate <=> D-Xylulose 5-phosphate (R01529, EC 5.1.3.1). Catalysed by ribulose-phosphate 3-epimerase: ACZ76_08015.
* 2-Polyprenyl-6-methoxyphenol <=> 2-Polyprenyl-6-methoxy-1,4-benzoquinone. 2-Polyprenyl-6-methoxyphenol + Oxygen <=> 2-Polyprenyl-6-methoxy-1,4-benzoquinone + H2O (R08773, EC 1.14.13.-). Catalysed by 2-octaprenyl-6-methoxyphenol hydroxylase: ACZ76_05140.
* 2-Polyprenyl-6-methoxy-1,4-benzoquinone <=> 2-Polyprenyl-3-methyl-6-methoxy-1,4-benzoquinone. 2-Polyprenyl-6-methoxy-1,4-benzoquinone + S-Adenosyl-L-methionine <=> 2-Polyprenyl-3-methyl-6-methoxy-1,4-benzoquinone + S-Adenosyl-L-homocysteine (R08774). Catalysed by demethylmenaquinone methyltransferase / 2-methoxy-6-polyprenyl-1,4-benzoquinol methylase: ubiE.
* 2-Polyprenyl-3-methyl-6-methoxy-1,4-benzoquinone <=> 2-Polyprenyl-3-methyl-5-hydroxy-6-methoxy-1,4-benzoquinone. 2-Polyprenyl-3-methyl-6-methoxy-1,4-benzoquinone + Reduced acceptor + Oxygen <=> 2-Polyprenyl-3-methyl-5-hydroxy-6-methoxy-1,4-benzoquinone + Acceptor + H2O (R08775, EC 1.14.13.-). Catalysed by 3-demethoxyubiquinol 3-hydroxylase: ubiF.
* D-Fructose 6-phosphate <=> D-Fructose 1,6-bisphosphate. ATP + D-Fructose 6-phosphate <=> ADP + D-Fructose 1,6-bisphosphate (R00756, EC 2.7.1.11). Catalysed by 6-phosphofructokinase 1: ACZ76_09630.
* D-Fructose 1,6-bisphosphate <=> Glycerone phosphate + D-Glyceraldehyde 3-phosphate (R01068, EC 4.1.2.13). Catalysed by fructose-bisphosphate aldolase, class II: ACZ76_05200.
* D-Glyceraldehyde 3-phosphate <=> Glycerone phosphate (R01015, EC 5.3.1.1). Catalysed by triosephosphate isomerase (TIM): ACZ76_09645.
* D-Glyceraldehyde 3-phosphate + D-Fructose 6-phosphate <=> D-Erythrose 4-phosphate + D-Xylulose 5-phosphate. D-Fructose 6-phosphate + D-Glyceraldehyde 3-phosphate <=> D-Erythrose 4-phosphate + D-Xylulose 5-phosphate (R01067, EC 2.2.1.1). Catalysed by transketolase: ACZ76_05220, ACZ76_13300, ACZ76_13305.
* D-Glyceraldehyde 3-phosphate + Sedoheptulose 7-phosphate <=> D-Xylulose 5-phosphate + D-Ribose 5-phosphate. Sedoheptulose 7-phosphate + D-Glyceraldehyde 3-phosphate <=> D-Ribose 5-phosphate + D-Xylulose 5-phosphate (R01641, EC 2.2.1.1). Catalysed by transketolase: ACZ76_05220, ACZ76_13300, ACZ76_13305.
* D-Ribose 5-phosphate <=> D-Ribulose 5-phosphate (R01056, EC 5.3.1.6). Catalysed by ribose 5-phosphate isomerase A: ACZ76_05170; ribose 5-phosphate isomerase B: ACZ76_12930.
* D-Glyceraldehyde 3-phosphate + Sedoheptulose 7-phosphate <=> D-Erythrose 4-phosphate + D-Fructose 6-phosphate. Sedoheptulose 7-phosphate + D-Glyceraldehyde 3-phosphate <=> D-Erythrose 4-phosphate + D-Fructose 6-phosphate (R08575, EC 2.2.1.2). Catalysed by transaldolase: ACZ76_12170.
* D-Fructose 6-phosphate <=> D-Fructose 1,6-bisphosphate. D-Fructose 1,6-bisphosphate + H2O <=> D-Fructose 6-phosphate + Orthophosphate (R00762, EC 3.1.3.11). Catalysed by fructose-1,6-bisphosphatase II: ACZ76_09735; fructose-1,6-bisphosphatase I: ACZ76_11340.
* 2-Oxoadipate <=> Glutaryl-CoA. 2-Oxoadipate + CoA + NAD+ <=> Glutaryl-CoA + CO2 + NADH + H+ (R01933, EC 1.2.1.-). Catalysed by dihydrolipoyl dehydrogenase: ACZ76_09805, ACZ76_12605; 2-oxoglutarate dehydrogenase E2 component (dihydrolipoamide succinyltransferase): ACZ76_15245.
* S-Adenosyl-L-methionine <=> S-Adenosylmethioninamine. S-Adenosyl-L-methionine + H+ <=> S-Adenosylmethioninamine + CO2 (R00178, EC 4.1.1.50). Catalysed by S-adenosylmethionine decarboxylase: ACZ76_12660.
* Shikimate <=> 3-Dehydroshikimate. Shikimate + NAD+ <=> 3-Dehydroshikimate + NADH + H+ (R06847, EC 1.1.1.282). Catalysed by quinate/shikimate dehydrogenase: ACZ76_17775.
* L-Arginine <=> L-Citrulline. L-Arginine + H2O <=> L-Citrulline + Ammonia (R00552, EC 3.5.3.6). Catalysed by arginine deiminase: ACZ76_11870.
* L-Arginine <=> Agmatine. L-Arginine <=> Agmatine + CO2 (R00566, EC 4.1.1.19). Catalysed by arginine decarboxylase: ACZ76_02325; arginine decarboxylase: ACZ76_05235.
* Agmatine <=> N-Carbamoylputrescine. Agmatine + H2O <=> N-Carbamoylputrescine + Ammonia (R01416, EC 3.5.3.12). Catalysed by agmatine deiminase: ACZ76_05300.
* Prephenate <=> 3-(4-Hydroxyphenyl)pyruvate. Prephenate + NAD+ <=> 3-(4-Hydroxyphenyl)pyruvate + CO2 + NADH + H+ (R01728, EC 1.3.1.12). Catalysed by chorismate mutase / prephenate dehydrogenase: tyrA.
* Isocitrate <=> Oxalosuccinate. Isocitrate + NADP+ <=> Oxalosuccinate + NADPH + H+ (R01899, EC 1.1.1.42). Catalysed by isocitrate dehydrogenase: ACZ76_17450.
* Oxalosuccinate <=> 2-Oxoglutarate. Oxalosuccinate <=> 2-Oxoglutarate + CO2 (R00268, EC 1.1.1.42). Catalysed by isocitrate dehydrogenase: ACZ76_17450.
* (S)-Malate <=> Fumarate. (S)-Malate <=> Fumarate + H2O (R01082, EC 4.2.1.2). Catalysed by fumarate hydratase, class I: ACZ76_13210.
* D-Glucose 1-phosphate <=> alpha-D-Glucose 6-phosphate (R00959, EC 5.4.2.2). Catalysed by phosphoglucomutase: ACZ76_15115.
* alpha-D-Glucose 6-phosphate <=> beta-D-Glucose 6-phosphate (R02739, EC 5.3.1.9). Catalysed by glucose-6-phosphate isomerase: pgi (ACZ76_07300); glucose-6-phosphate isomerase, archaeal: ACZ76_14475, ACZ76_14480.
* D-Glucono-1,5-lactone 6-phosphate <=> 6-Phospho-D-gluconate. D-Glucono-1,5-lactone 6-phosphate + H2O <=> 6-Phospho-D-gluconate (R02035, EC 3.1.1.31). Catalysed by 6-phosphogluconolactonase: ACZ76_02570, ACZ76_06760.
* 6-Phospho-D-gluconate <=> D-Ribulose 5-phosphate. 6-Phospho-D-gluconate + NADP+ <=> D-Ribulose 5-phosphate + CO2 + NADPH + H+ (R01528, EC 1.1.1.44). Catalysed by 6-phosphogluconate dehydrogenase: ACZ76_01875.
* 6-Phospho-D-gluconate <=> D-Ribulose 5-phosphate. 6-Phospho-D-gluconate + NAD+ <=> D-Ribulose 5-phosphate + CO2 + NADH + H+ (R10221, EC 1.1.1.343). Catalysed by 6-phosphogluconate dehydrogenase: ACZ76_01875.
* alpha-D-Glucose 6-phosphate <=> beta-D-Fructose 6-phosphate (R02740, EC 5.3.1.9). Catalysed by glucose-6-phosphate isomerase: pgi; glucose-6-phosphate isomerase, archaeal: ACZ76_14475, ACZ76_14480.
* alpha-D-Glucose 6-phosphate <=> D-Fructose 6-phosphate (R13199, EC 5.3.1.9). Catalysed by glucose-6-phosphate isomerase: pgi; glucose-6-phosphate isomerase, archaeal: ACZ76_14475, ACZ76_14480.
* D-Glucose 1-phosphate <=> D-Glucose 6-phosphate (R08639, EC 5.4.2.2). Catalysed by phosphoglucomutase: ACZ76_15115.
* D-Glucose 6-phosphate <=> D-Glucose. ATP + D-Glucose <=> ADP + D-Glucose 6-phosphate (R00299, EC 2.7.1.2). Catalysed by glucokinase: glk (ACZ76_03045).
* D-Glucose <=> D-Glucono-1,5-lactone. D-Glucose + Quinone <=> D-Glucono-1,5-lactone + Hydroquinone (R00305, EC 1.1.5.9). Catalysed by glucose dehydrogenase: ACZ76_03680.
* D-Gluconic acid <=> 6-Phospho-D-gluconate. ATP + D-Gluconic acid <=> ADP + 6-Phospho-D-gluconate (R01737, EC 2.7.1.12). Catalysed by gluconokinase: idnK (ACZ76_08270), idnK (ACZ76_15585).
* D-Glucose 6-phosphate <=> D-Fructose 6-phosphate (R00771, EC 5.3.1.9). Catalysed by glucose-6-phosphate isomerase: pgi; glucose-6-phosphate isomerase, archaeal: ACZ76_14475, ACZ76_14480.
* 1D-myo-Inositol 3-phosphate <=> myo-Inositol. 1D-myo-Inositol 3-phosphate + H2O <=> myo-Inositol + Orthophosphate (R01187, EC 3.1.3.25). Catalysed by myo-inositol-1(or 4)-monophosphatase: ACZ76_03840.
* myo-Inositol <=> 2,4,6/3,5-Pentahydroxycyclohexanone. myo-Inositol + NAD+ <=> 2,4,6/3,5-Pentahydroxycyclohexanone + NADH + H+ (R01183, EC 1.1.1.18). Catalysed by myo-inositol 2-dehydrogenase / D-chiro-inositol 1-dehydrogenase: ACZ76_08305.
* Starch <=> D-Glucose 1-phosphate. Starch + Orthophosphate <=> Amylose + D-Glucose 1-phosphate (R02111, EC 2.4.1.1). Catalysed by glycogen phosphorylase: ACZ76_08180, ACZ76_08215; 4-alpha-glucanotransferase: malQ (ACZ76_08175).
* Starch <=> Maltose + Dextrin. Starch <=> Dextrin + Maltose (R02112, EC 3.2.1.1). Catalysed by alpha-amylase: ACZ76_00750, malS (ACZ76_08570).
* Maltodextrin <=> Maltose. Maltodextrin + H2O <=> Maltose (R11262, EC 3.2.1.1). Catalysed by alpha-amylase: ACZ76_00750, malS.
* L-Homoserine <=> O-Succinyl-L-homoserine. Succinyl-CoA + L-Homoserine <=> CoA + O-Succinyl-L-homoserine (R01777, EC 2.3.1.46). Catalysed by homoserine O-succinyltransferase/O-acetyltransferase: ACZ76_07345.
* O-Succinyl-L-homoserine <=> Succinate + L-Cystathionine. O-Succinyl-L-homoserine + L-Cysteine <=> L-Cystathionine + Succinate (R03260, EC 2.5.1.48). Catalysed by cystathionine gamma-synthase: ACZ76_09670.
* Succinate <=> Succinyl-CoA. ATP + Succinate + CoA <=> ADP + Orthophosphate + Succinyl-CoA (R00405, EC 6.2.1.5). Catalysed by succinyl-CoA synthetase alpha subunit: ACZ76_15255; succinyl-CoA synthetase beta subunit: sucC (ACZ76_15250).
* Succinate <=> Fumarate. Quinone + Succinate <=> Hydroquinone + Fumarate (R02164, EC 1.3.5.1). Catalysed by succinate dehydrogenase flavoprotein subunit: sdhA (ACZ76_15230); succinate dehydrogenase iron-sulfur subunit: sdhB (ACZ76_15235); succinate dehydrogenase cytochrome b subunit: ACZ76_15220; succinate dehydrogenase membrane anchor subunit: sdhD (ACZ76_15225); succinate dehydrogenase flavoprotein subunit: ACZ76_11065; succinate dehydrogenase iron-sulfur subunit: ACZ76_11060; succinate dehydrogenase subunit C: ACZ76_11055; succinate dehydrogenase subunit D: ACZ76_11050.
* L-Threonine <=> Glycine. L-Threonine <=> Glycine + Acetaldehyde (R00751, EC 4.1.2.48). Catalysed by threonine aldolase: ACZ76_16360.
* L-Threonine <=> 2-Oxobutanoate. L-Threonine <=> 2-Oxobutanoate + Ammonia (R00996, EC 4.3.1.19). Catalysed by threonine dehydratase: ACZ76_08515, ACZ76_09940.
* Fe-coproporphyrin III <=> Coproporphyrin III. Fe-coproporphyrin III + 2 H+ <=> Coproporphyrin III + Fe2+ (R11329, EC 4.99.1.9). Catalysed by protoporphyrin/coproporphyrin ferrochelatase: ACZ76_14225.
* Aminofructose 6-phosphate <=> Iminoerythrose 4-phosphate. Aminofructose 6-phosphate + D-Ribose 5-phosphate <=> Iminoerythrose 4-phosphate + Sedoheptulose 7-phosphate (R06590, EC 2.2.1.1). Catalysed by transketolase: ACZ76_05220, ACZ76_13300, ACZ76_13305.
* AMP <=> ADP. ATP + AMP <=> 2 ADP (R00127, EC 2.7.4.3). Catalysed by adenylate kinase: adk (ACZ76_14220).
* IMP <=> 1-(5'-Phosphoribosyl)-5-formamido-4-imidazolecarboxamide. IMP + H2O <=> 1-(5'-Phosphoribosyl)-5-formamido-4-imidazolecarboxamide (R01127, EC 3.5.4.10). Catalysed by phosphoribosylaminoimidazolecarboxamide formyltransferase / IMP cyclohydrolase: purH (ACZ76_07385).
* IMP <=> Xanthosine 5'-phosphate. IMP + NAD+ + H2O <=> Xanthosine 5'-phosphate + NADH + H+ (R01130, EC 1.1.1.205). Catalysed by IMP dehydrogenase: ACZ76_03695.
* Xanthosine 5'-phosphate <=> Xanthine. Xanthosine 5'-phosphate + Diphosphate <=> Xanthine + 5-Phospho-alpha-D-ribose 1-diphosphate (R02142, EC 2.4.2.22, 2.4.2.8). Catalysed by hypoxanthine phosphoribosyltransferase: ACZ76_12685; xanthine phosphoribosyltransferase: ACZ76_13705.
* Xanthosine 5'-phosphate <=> Xanthosine. Xanthosine 5'-phosphate + H2O <=> Xanthosine + Orthophosphate (R02719, EC 3.1.3.5). Catalysed by 5'-nucleotidase: ACZ76_15030; 5'/3'-nucleotidase: surE (ACZ76_12990); 5'-nucleotidase / UDP-sugar diphosphatase: ushA (ACZ76_14315).
* Xanthosine <=> Xanthine. Xanthosine + Orthophosphate <=> Xanthine + alpha-D-Ribose 1-phosphate (R02297, EC 2.4.2.1). Catalysed by purine-nucleoside phosphorylase: deoD (ACZ76_12040); purine/pyrimidine-nucleoside phosphorylase: ACZ76_13775.
* L-Asparagine <=> L-Aspartate. ATP + L-Aspartate + Ammonia <=> AMP + Diphosphate + L-Asparagine (R00483, EC 6.3.1.1). Catalysed by aspartate--ammonia ligase: ACZ76_09050.
* L-Asparagine <=> L-Aspartate. L-Asparagine + H2O <=> L-Aspartate + Ammonia (R00485, EC 3.5.1.1). Catalysed by L-asparaginase: ansB (ACZ76_16500).
* Sulfate <=> Adenylyl sulfate. ATP + Sulfate <=> Diphosphate + Adenylyl sulfate (R00529, EC 2.7.7.4). Catalysed by sulfate adenylyltransferase subunit 1: cysN (ACZ76_12915); sulfate adenylyltransferase subunit 2: ACZ76_12910.
* L-Asparagine <=> L-Aspartate. ATP + L-Aspartate + L-Glutamine + H2O <=> AMP + Diphosphate + L-Asparagine + L-Glutamate (R00578, EC 6.3.5.4). Catalysed by asparagine synthase (glutamine-hydrolysing): asnB (ACZ76_15025).
* N-Acetylornithine <=> L-Ornithine. N-Acetylornithine + H2O <=> Acetate + L-Ornithine (R00669, EC 3.5.1.16). Catalysed by acetylornithine deacetylase: ACZ76_09755.
* Ethanol <=> Acetaldehyde. Ethanol + NADP+ <=> Acetaldehyde + NADPH + H+ (R00746, EC 1.1.1.2). Catalysed by alcohol dehydrogenase (NADP+): ACZ76_06480.
* Ethanol <=> Acetaldehyde. Ethanol + NAD+ <=> Acetaldehyde + NADH + H+ (R00754, EC 1.1.1.1). Catalysed by S-(hydroxymethyl)glutathione dehydrogenase / alcohol dehydrogenase: ACZ76_02135.
* 5-Phosphoribosylamine <=> 5-Phospho-alpha-D-ribose 1-diphosphate. 5-Phosphoribosylamine + Diphosphate + L-Glutamate <=> L-Glutamine + 5-Phospho-alpha-D-ribose 1-diphosphate + H2O (R01072, EC 2.4.2.14). Catalysed by amidophosphoribosyltransferase: ACZ76_02625.
* L-Leucine <=> 4-Methyl-2-oxopentanoate. L-Leucine + 2-Oxoglutarate <=> 4-Methyl-2-oxopentanoate + L-Glutamate (R01090, EC 2.6.1.42). Catalysed by branched-chain amino acid aminotransferase: ACZ76_09930.
* Butanoyl-CoA <=> Crotonoyl-CoA. Butanoyl-CoA + NAD+ <=> Crotonoyl-CoA + NADH + H+ (R01171, EC 1.3.1.44). Catalysed by enoyl-[acyl-carrier protein] reductase / trans-2-enoyl-CoA reductase (NAD+): ACZ76_08875.
* alpha-D-Glucose <=> beta-D-Glucose (R01602, EC 5.1.3.3). Catalysed by aldose 1-epimerase: galM (ACZ76_15370).
* beta-D-Glucose <=> beta-D-Glucose 6-phosphate. ATP + beta-D-Glucose <=> ADP + beta-D-Glucose 6-phosphate (R01600, EC 2.7.1.2). Catalysed by glucokinase: glk.
* Apo-[acyl-carrier protein] <=> Acyl-carrier protein. CoA + Apo-[acyl-carrier protein] <=> Adenosine 3',5'-bisphosphate + Acyl-carrier protein (R01625, EC 2.7.8.7). Catalysed by holo-[acyl-carrier protein] synthase: acpS (ACZ76_03970); enterobactin synthetase component D / holo-[acyl-carrier protein] synthase: ACZ76_01315.
* alpha-D-Glucose <=> alpha-D-Glucose 6-phosphate. ATP + alpha-D-Glucose <=> ADP + alpha-D-Glucose 6-phosphate (R01786, EC 2.7.1.2). Catalysed by glucokinase: glk.
* (S)-3-Hydroxybutanoyl-CoA <=> Acetoacetyl-CoA. (S)-3-Hydroxybutanoyl-CoA + NAD+ <=> Acetoacetyl-CoA + NADH + H+ (R01975, EC 1.1.1.35). Catalysed by 3-hydroxyacyl-CoA dehydrogenase / enoyl-CoA hydratase / 3-hydroxybutyryl-CoA epimerase: fadJ (ACZ76_02780); 3-hydroxyacyl-CoA dehydrogenase / enoyl-CoA hydratase / 3-hydroxybutyryl-CoA epimerase / enoyl-CoA isomerase: fadB (ACZ76_10570).
* N-Acetylornithine <=> N-Acetyl-L-glutamate 5-semialdehyde. N-Acetylornithine + 2-Oxoglutarate <=> N-Acetyl-L-glutamate 5-semialdehyde + L-Glutamate (R02283, EC 2.6.1.11). Catalysed by acetylornithine/N-succinyldiaminopimelate aminotransferase: argD (ACZ76_07925).
* (S)-3-Hydroxybutanoyl-CoA <=> Crotonoyl-CoA. (S)-3-Hydroxybutanoyl-CoA <=> Crotonoyl-CoA + H2O (R03026, EC 4.2.1.17). Catalysed by 3-hydroxyacyl-CoA dehydrogenase / enoyl-CoA hydratase / 3-hydroxybutyryl-CoA epimerase: fadJ; 3-hydroxyacyl-CoA dehydrogenase / enoyl-CoA hydratase / 3-hydroxybutyryl-CoA epimerase / enoyl-CoA isomerase: fadB.
* 5-Phosphoribosylamine <=> 5'-Phosphoribosylglycinamide. ATP + 5-Phosphoribosylamine + Glycine <=> ADP + Orthophosphate + 5'-Phosphoribosylglycinamide (R04144, EC 6.3.4.13). Catalysed by phosphoribosylamine---glycine ligase: ACZ76_07390.
* 5'-Phosphoribosylglycinamide <=> 5'-Phosphoribosyl-N-formylglycinamide. 10-Formyltetrahydrofolate + 5'-Phosphoribosylglycinamide <=> Tetrahydrofolate + 5'-Phosphoribosyl-N-formylglycinamide (R04325, EC 2.1.2.2). Catalysed by phosphoribosylglycinamide formyltransferase 1: purN (ACZ76_03500).
* 5'-Phosphoribosyl-N-formylglycinamide <=> 2-(Formamido)-N1-(5'-phosphoribosyl)acetamidine. ATP + 5'-Phosphoribosyl-N-formylglycinamide + L-Glutamine + H2O <=> ADP + Orthophosphate + 2-(Formamido)-N1-(5'-phosphoribosyl)acetamidine + L-Glutamate (R04463, EC 6.3.5.3). Catalysed by phosphoribosylformylglycinamidine synthase: ACZ76_03920.
* 2-(Formamido)-N1-(5'-phosphoribosyl)acetamidine <=> Aminoimidazole ribotide. ATP + 2-(Formamido)-N1-(5'-phosphoribosyl)acetamidine <=> ADP + Orthophosphate + Aminoimidazole ribotide (R04208, EC 6.3.3.1). Catalysed by phosphoribosylformylglycinamidine cyclo-ligase: ACZ76_03495.
* Aminoimidazole ribotide <=> 5-Carboxyamino-1-(5-phospho-D-ribosyl)imidazole. ATP + Aminoimidazole ribotide + HCO3- <=> ADP + Orthophosphate + 5-Carboxyamino-1-(5-phospho-D-ribosyl)imidazole (R07404, EC 6.3.4.18). Catalysed by 5-(carboxyamino)imidazole ribonucleotide synthase: ACZ76_14375.
* 5-Carboxyamino-1-(5-phospho-D-ribosyl)imidazole <=> 1-(5-Phospho-D-ribosyl)-5-amino-4-imidazolecarboxylate (R07405, EC 5.4.99.18). Catalysed by 5-(carboxyamino)imidazole ribonucleotide mutase: purE (ACZ76_14380).
* 1-(5-Phospho-D-ribosyl)-5-amino-4-imidazolecarboxylate <=> 1-(5'-Phosphoribosyl)-5-amino-4-(N-succinocarboxamide)-imidazole. ATP + 1-(5-Phospho-D-ribosyl)-5-amino-4-imidazolecarboxylate + L-Aspartate <=> ADP + Orthophosphate + 1-(5'-Phosphoribosyl)-5-amino-4-(N-succinocarboxamide)-imidazole (R04591, EC 6.3.2.6). Catalysed by phosphoribosylaminoimidazole-succinocarboxamide synthase: ACZ76_03440.
* 1-(5'-Phosphoribosyl)-5-amino-4-(N-succinocarboxamide)-imidazole <=> 1-(5'-Phosphoribosyl)-5-amino-4-imidazolecarboxamide. 1-(5'-Phosphoribosyl)-5-amino-4-(N-succinocarboxamide)-imidazole <=> Fumarate + 1-(5'-Phosphoribosyl)-5-amino-4-imidazolecarboxamide (R04559, EC 4.3.2.2). Catalysed by adenylosuccinate lyase: ACZ76_17425.
* 1-(5'-Phosphoribosyl)-5-amino-4-imidazolecarboxamide <=> 1-(5'-Phosphoribosyl)-5-formamido-4-imidazolecarboxamide. 10-Formyltetrahydrofolate + 1-(5'-Phosphoribosyl)-5-amino-4-imidazolecarboxamide <=> Tetrahydrofolate + 1-(5'-Phosphoribosyl)-5-formamido-4-imidazolecarboxamide (R04560, EC 2.1.2.3). Catalysed by phosphoribosylaminoimidazolecarboxamide formyltransferase / IMP cyclohydrolase: purH.
* 5'-Phosphoribosylglycinamide <=> 5'-Phosphoribosyl-N-formylglycinamide. Formate + ATP + 5'-Phosphoribosylglycinamide <=> ADP + Orthophosphate + 5'-Phosphoribosyl-N-formylglycinamide (R06974, EC 6.3.1.21). Catalysed by phosphoribosylglycinamide formyltransferase 2: ACZ76_00240.
* (2S,3S)-3-Hydroxy-2-methylbutanoyl-CoA <=> 2-Methylacetoacetyl-CoA. (2S,3S)-3-Hydroxy-2-methylbutanoyl-CoA + NAD+ <=> 2-Methylacetoacetyl-CoA + NADH + H+ (R04203, EC 1.1.1.35). Catalysed by 3-hydroxyacyl-CoA dehydrogenase / enoyl-CoA hydratase / 3-hydroxybutyryl-CoA epimerase: fadJ; 3-hydroxyacyl-CoA dehydrogenase / enoyl-CoA hydratase / 3-hydroxybutyryl-CoA epimerase / enoyl-CoA isomerase: fadB.
* (2S,3S)-3-Hydroxy-2-methylbutanoyl-CoA <=> 2-Methylbut-2-enoyl-CoA. (2S,3S)-3-Hydroxy-2-methylbutanoyl-CoA <=> 2-Methylbut-2-enoyl-CoA + H2O (R04204, EC 4.2.1.17). Catalysed by 3-hydroxyacyl-CoA dehydrogenase / enoyl-CoA hydratase / 3-hydroxybutyryl-CoA epimerase: fadJ; 3-hydroxyacyl-CoA dehydrogenase / enoyl-CoA hydratase / 3-hydroxybutyryl-CoA epimerase / enoyl-CoA isomerase: fadB.
* 2-Octaprenyl-6-methoxy-1,4-benzoquinone <=> 2-Octaprenyl-3-methyl-6-methoxy-1,4-benzoquinone. 2-Octaprenyl-6-methoxy-1,4-benzoquinone + S-Adenosyl-L-methionine <=> 2-Octaprenyl-3-methyl-6-methoxy-1,4-benzoquinone + S-Adenosyl-L-homocysteine (R04990). Catalysed by demethylmenaquinone methyltransferase / 2-methoxy-6-polyprenyl-1,4-benzoquinol methylase: ubiE.
* 2-Octaprenyl-3-methyl-5-hydroxy-6-methoxy-1,4-benzoquinone <=> Ubiquinone-8. 2-Octaprenyl-3-methyl-5-hydroxy-6-methoxy-1,4-benzoquinone + S-Adenosyl-L-methionine <=> Ubiquinone-8 + S-Adenosyl-L-homocysteine (R05614, EC 2.1.1.64). Catalysed by 2-polyprenyl-6-hydroxyphenyl methylase / 3-demethylubiquinone-9 3-methyltransferase: ACZ76_15730.
* Tabtoxinine-beta-lactam <=> N1-Acetyl-tabtoxinine-beta-lactam. Acetyl-CoA + Tabtoxinine-beta-lactam <=> CoA + N1-Acetyl-tabtoxinine-beta-lactam (R10893, EC 2.3.1.-). Catalysed by acetyltransferase: ACZ76_07535.
* Links Sinigrin and Sinigrin-6-phosphate. Sinigrin + Protein N(pi)-phospho-L-histidine <=> Sinigrin-6-phosphate + Protein histidine (R13791, EC 2.7.1.-). Catalysed by beta-glucoside PTS system EIICBA component: ACZ76_15905.
* UDP-glucose <=> D-Glucose 1-phosphate. UTP + D-Glucose 1-phosphate <=> Diphosphate + UDP-glucose (R00289, EC 2.7.7.9). Catalysed by UTP--glucose-1-phosphate uridylyltransferase: ACZ76_01880, ACZ76_01885.
* D-Fructose <=> D-Fructose 6-phosphate. ATP + D-Fructose <=> ADP + D-Fructose 6-phosphate (R00760, EC 2.7.1.4). Catalysed by fructokinase: ACZ76_13785.
* Sucrose <=> D-Fructose. Sucrose + H2O <=> D-Fructose + D-Glucose (R00801, EC 3.2.1.20). Catalysed by alpha-glucosidase: ACZ76_05010, ACZ76_13825.
* Enzyme N6-(dihydrolipoyl)lysine + NAD+ <=> Enzyme N6-(lipoyl)lysine + NADH + H+ (R07618, EC 1.8.1.4). Catalysed by dihydrolipoyl dehydrogenase: ACZ76_09805, ACZ76_12605.
* Sinigrin-6-phosphate + H2O <=> Allyl isothiocyanate + Sulfate + D-Glucose 6-phosphate (R13792, EC 3.2.1.86). Catalysed by 6-phospho-beta-glucosidase: ACZ76_02880, ACZ76_04225, ACZ76_15910, ACZ76_17530.

Other genes on the map
* glpE (ACZ76_08195): thiosulfate sulfurtransferase [K02439; EC 2.8.1.1]
* ACZ76_17030: phosphate acyltransferase [K03621; EC 2.3.1.274]
* ACZ76_05295: carbon-nitrogen hydrolase [K12251; EC 3.5.1.53]
* ACZ76_11545: SCP-2 sterol transfer family protein [K24843]

Modules complete in this genome
* Valine/isoleucine biosynthesis, pyruvate => valine / 2-oxobutanoate => isoleucine (M00019)
* Cysteine biosynthesis, serine => cysteine (M00021)
* Shikimate pathway, phosphoenolpyruvate + erythrose-4P => chorismate (M00022)
* Phenylalanine biosynthesis, chorismate => phenylpyruvate => phenylalanine (M00024)
* Histidine biosynthesis, PRPP => histidine (M00026)
* Glyoxylate cycle (M00012)
* Ubiquinone biosynthesis, prokaryotes, chorismate (+ polyprenyl-PP) => ubiquinol (M00117)
* Pantothenate biosynthesis, valine/L-aspartate => pantothenate (M00119)
* Threonine biosynthesis, aspartate => homoserine => threonine (M00018)
* Leucine biosynthesis, 2-oxoisovalerate => 2-oxoisocaproate (M00432)
* Aerobactin biosynthesis, lysine => aerobactin (M00918)
* Ubiquinone biosynthesis, O2-independent, prokaryotes, chorismate (+ polyprenyl-PP) => ubiquinol (M00989)
